Pathway: Sulfur metabolism - Acinetobacter sp. Tol 5
KEGG pathway aciz00920
Organism: Acinetobacter sp. Tol 5 (Prokaryotes > Bacteria > other Gammaproteobacteria > Acinetobacter)
Genes are placed on KEGG's reference pathway by orthology. The organism may not use every step.
Class: Metabolism > Energy metabolism

## Cysteine biosynthesis, serine => cysteine (module M00021, complete in this genome)
(1) L-Serine => O-Acetyl-L-serine. L-Serine + Acetyl-CoA <=> O-Acetyl-L-serine + CoA (R00586, EC 2.3.1.30). Catalysed by serine O-acetyltransferase: cysE (TOL5_16230), srpH (TOL5_25290).
(2) O-Acetyl-L-serine + Hydrogen sulfide => L-Cysteine. O-Acetyl-L-serine + Hydrogen sulfide <=> L-Cysteine + Acetate (R00897, EC 2.5.1.47). Catalysed by cysteine synthase: cysK (TOL5_19620).

## Assimilatory sulfate reduction, sulfate => H2S (module M00176, partly present)
(1) Sulfate <=> Adenylyl sulfate. ATP + Sulfate <=> Diphosphate + Adenylyl sulfate (R00529, EC 2.7.7.4). Catalysed by sulfate adenylyltransferase subunit 1: cysN (TOL5_33730); sulfate adenylyltransferase subunit 2: cysD (TOL5_33740).
(2) Adenylyl sulfate => 3'-Phosphoadenylyl sulfate. Reaction R00509. No gene is listed for this step.
(3) 3'-Phosphoadenylyl sulfate => Sulfite. Thioredoxin + 3'-Phosphoadenylyl sulfate <=> Thioredoxin disulfide + Sulfite + Adenosine 3',5'-bisphosphate (R02021, EC 1.8.4.8). Catalysed by phosphoadenosine phosphosulfate reductase: cysH (TOL5_10790).
(4) Sulfite <=> Hydrogen sulfide. Hydrogen sulfide + 3 NADP+ + 3 H2O <=> Sulfite + 3 NADPH + 3 H+ (R00858, EC 1.8.1.2). Catalysed by sulfite reductase (NADPH) flavoprotein alpha-component: cysJ (TOL5_06940); sulfite reductase (NADPH) hemoprotein beta-component: cysI (TOL5_36210).

## Further reactions
3-(Methylthio)propanoyl-CoA => 3-(Methylthio)acryloyl-CoA. 3-(Methylthio)propanoyl-CoA + Acceptor <=> 3-(Methylthio)acryloyl-CoA + Reduced acceptor (R11130, EC 1.3.99.41). Catalysed by 3-(methylsulfanyl)propanoyl-CoA dehydrogenase: acdB (TOL5_34650), acdA_3 (TOL5_34660), mmgC_2 (TOL5_38170).
3'-Phosphoadenylyl sulfate => Adenylyl sulfate. 3'-Phosphoadenylyl sulfate + H2O <=> Adenylyl sulfate + Orthophosphate (R00508, EC 3.1.3.7). Catalysed by 3'(2'), 5'-bisphosphate nucleotidase: cysQ (TOL5_18710).
O-Succinyl-L-homoserine + Hydrogen sulfide => Succinate + L-Homocysteine. O-Succinyl-L-homoserine + Hydrogen sulfide <=> L-Homocysteine + Succinate (R01288, EC 2.5.1.-). Catalysed by O-succinylhomoserine sulfhydrylase: metB (TOL5_17770).
Thiosulfate => Sulfite. Thiosulfate + Cyanide ion <=> Sulfite + Thiocyanate (R01931, EC 2.8.1.1). Catalysed by thiosulfate/3-mercaptopyruvate sulfurtransferase: sseA (TOL5_01040).
L-Homoserine => O-Succinyl-L-homoserine. Succinyl-CoA + L-Homoserine <=> CoA + O-Succinyl-L-homoserine (R01777, EC 2.3.1.46). Catalysed by homoserine O-acetyltransferase/O-succinyltransferase: metX (TOL5_06650).
Taurine => Sulfite. Taurine + 2-Oxoglutarate + Oxygen <=> Sulfite + Aminoacetaldehyde + Succinate + CO2 (R05320, EC 1.14.11.17). Catalysed by taurine dioxygenase: tauD (TOL5_42420).
Alkanesulfonate => Sulfite. Alkanesulfonate + Reduced FMN + Oxygen <=> Aldehyde + FMN + Sulfite + H2O (R07210, EC 1.14.14.5). Catalysed by alkanesulfonate monooxygenase: ssuD_2 (TOL5_42150).
Dimethyl sulfone => Methanesulfonic acid. Dimethyl sulfone + 2 Reduced FMN + 2 Oxygen <=> Methanesulfonic acid + Formaldehyde + 2 FMN + 2 H2O (R10203, EC 1.14.14.35). Catalysed by dimethylsulfone monooxygenase: ssuD_1 (TOL5_41340).
Methanesulfonic acid => Sulfite. Methanesulfonic acid + Reduced FMN + Oxygen <=> FMN + Sulfite + H2O + Formaldehyde (R10206, EC 1.14.14.34, 1.14.14.5). Catalysed by alkanesulfonate monooxygenase: ssuD_2.

## Other genes on the map
cysU (TOL5_12130): sulfate/thiosulfate transport system permease protein [K02046]
sbp_1 (TOL5_12150): sulfate/thiosulfate transport system substrate-binding protein [K02048]
tauB (TOL5_42440): taurine transport system ATP-binding protein [K10831; EC 7.6.2.7]
tauA (TOL5_42450): taurine transport system substrate-binding protein [K15551]
tauC_1 (TOL5_16810): sulfonate transport system permease protein [K15554]
ssuC (TOL5_42160): sulfonate transport system permease protein [K15554]
ssuB (TOL5_42170): sulfonate transport system ATP-binding protein [K15555; EC 7.6.2.14]
sbp_2 (TOL5_39110): sulfate/thiosulfate transport system substrate-binding protein [K23163]
sbp_3 (TOL5_39120): sulfate/thiosulfate transport system substrate-binding protein [K23163]

## Modules complete in this genome
Cysteine biosynthesis, serine => cysteine (M00021)
